AGORA 1.03 Moraxella catarrhalis RH4: Aminosugar metabolism
Organism: Moraxella catarrhalis RH4
6 reactions and 6 genes.

1. CDPglucose 4,6-hydro-lyase
   CDPglucose => CDP-4-dehydro-6-deoxy-D-glucose + H2O  (cytosol)
   Genes: g.3162.peg.1345

2. Glutamine-Fructose-6-Phosphate Transaminase, EC 2.6.1.16
   D-Fructose 6-phosphate + L-glutamine => D-Glucosamine 6-phosphate + L-glutamate(1-)  (cytosol)
   Genes: 749219.3.peg.1783

3. UDP-N-Acetylglucosamine Diphosphorylase, EC 2.7.7.23
   N-Acetyl-D-glucosamine 1-phosphate + H+ + UTP => Diphosphate + UDP-N-acetyl-alpha-D-glucosamine(2-)  (cytosol)
   Genes: 749219.3.peg.1682

4. UDP-N-Acetylglucosamine 4-Epimerase, EC 5.1.3.2, 5.1.3.7
   UDP-N-acetyl-alpha-D-glucosamine(2-) <=> UDP-N-acetyl-D-galactosamine(2-)  (cytosol)
   Genes: g.3162.peg.851

5. UDP-N-acetylglucosamine acyltransferase, EC 2.3.1.129
   (R)-3-Hydroxytetradecanoyl-[acyl-carrier protein] + UDP-N-acetyl-alpha-D-glucosamine(2-) <=> acyl carrier protein + UDP-3-O-(3-hydroxytetradecanoyl)-N-acetylglucosamine  (cytosol)
   Genes: g.3162.peg.1227

6. UDP-N-acetylglucosamine 1-carboxyvinyltransferase (EC 2.5.1.7)
   Phosphoenolpyruvate + UDP-N-acetyl-alpha-D-glucosamine(2-) <=> phosphate + UDP-N-acetyl-3-O-(1-carboxyvinyl)-D-glucosamine  (cytosol)
   Genes: g.3162.peg.309